One subsystem of 553174.6 (emmamglass/PATHGENN), a genome-scale metabolic model of Prevotella melaninogenica ATCC 25845: 5 reactions and 11 genes.
The model file names no subsystems; reactions are grouped by the subsystem or pathway that their identifiers have in BiGG, VMH, KEGG or MetaCyc, so a group may be only a fragment of its pathway.
The model names genes by KEGG entries, such as pmz:HMPREF0659_A6708. These are probably homologs, not this organism's own genes.

1. Aminomethyltransferase, EC 1.4.4.2, 1.8.1.4, 2.1.2.10
   NAD + Glycine + Tetrahydrofolate <-> NADH + CO2 + NH3 + 5-10-Methylenetetrahydrofolate  (cytosol)
   Genes: pmz:HMPREF0659_A6708 or pmz:HMPREF0659_A6711 or pmz:HMPREF0659_A6712 or pmz:HMPREF0659_A6709 or pmz:HMPREF0659_A6710

2. Phosphoglycolate Phosphatase, Glyoxysomal, EC 3.1.3.18
   2-Phosphoglycolate + H2O -> Phosphate + Glycolate  (cytosol)
   Genes: pmz:HMPREF0659_A6736 or pmz:HMPREF0659_A7196

3. (S)-2-Hydroxy-Acid Oxidase, EC 1.1.3.15
   Glycolate + O2 -> Glyoxalate + H2O2  (cytosol)
   Genes: magq:MGMAQ_0552 or dms:E8L03_10965

4. Glycolate dehydrogenase (NAD), EC 1.1.1.26, 1.1.1.29, 1.1.99.14
   NAD + Glycolate <-> NADH + Glyoxalate + H+  (cytosol)
   Genes: pmz:HMPREF0659_A7303

5. (R)-3-Hydroxybutanoyl-CoA:NADP+ oxidoreductase, EC 1.1.1.36
   (R)-3-Hydroxybutanoyl-CoA + NADP <-> Acetoacetyl-CoA + NADPH + H+  (cytosol)
   Genes: fli:Fleli_3186

Subsystem: Glyoxylate and dicarboxylate metabolism